Organism: Pseudomonas aeruginosa
Category: Metabolite Pathway / Metabolic
Propagated by homology from SMP0001073

## Description
Phospholipids are membrane components in P. aeruginosa. All phospholipids contain sn-glycerol-3-phosphate esterified with fatty acids at the sn-1 and sn-2 positions. The reaction starts from a glycerone phosphate (dihydroxyacetone phosphate) produced in glycolysis. The glycerone phosphate is transformed into an sn-glycerol 3-phosphate (glycerol 3 phosphate) by NADPH-driven glycerol-3-phosphate dehydrogenase. sn-Glycerol 3-phosphate is transformed to a 1-acyl-sn-glycerol 3-phosphate (lysophosphatidic acid). This can be achieved by an sn-glycerol-3-phosphate acyltransferase that interacts either with a long-chain acyl-CoA or with an acyl-[acp]. The 1-acyl-sn-glycerol 3-phosphate is transformed into a 1,2-diacyl-sn-glycerol 3-phosphate (phosphatidic acid) through a 1-acylglycerol-3-phosphate O-acyltransferase. This compound is then converted into a CPD-diacylglycerol through a CTP phosphatidate cytididyltransferase. CPD-diacylglycerol can be transformed either into an L-1-phosphatidylserine or an L-1-phosphatidylglycerol-phosphate through a phosphatidylserine synthase or a phosphatidylglycerophosphate synthase, respectively. The L-1-phosphatidylserine transforms into L-1-phosphatidylethanolamine through a phosphatidylserine decarboxylase. On the other hand, L-1-phosphatidylglycerol-phosphate gets transformed into an L-1-phosphatidyl-glycerol through a phosphatidylglycerophosphatase. These 2 products combine to produce a cardiolipin and an ethanolamine. The L-1 phosphatidyl-glycerol can also interact with cardiolipin synthase resulting in a glycerol and a cardiolipin.

## Proteins
Cardiolipin synthase A (clsA, B7V5T6); acyl-[acp]; Phosphatidylserine decarboxylase proenzyme (psd, A6VD70); Glycerol-3-phosphate acyltransferase (plsB, B7V2U0)

## Metabolites
9,10-Methylenetetradecanoyl-CoA; CDP-DG(15:0cycw5/14:0); CDP-DG(18:1(9Z)/18:1(9Z)); CL(15:0cycw5/14:0/18:1(9Z)/18:1(9Z)); Carbon dioxide; Coenzyme A; Cytidine monophosphate; Cytidine triphosphate; Dihydroxyacetone phosphate; Ethanolamine; Glycerol; Glycerol 3-phosphate; Hydrogen Ion; L-Serine; LPA(15:0cycw5/0:0); NADP; NADPH; PA(15:0cycw5/14:0); PE(15:0cycw5/14:0); PG(15:0cycw5/14:0); PG(18:1(9Z)/18:1(9Z)); PGP(18:1(9Z)/18:1(9Z)); PS(15:0cycw5/14:0); Phosphate; Pyrophosphate; Tetradecanoyl-CoA; Water; a holo-[acyl-carrier protein]

## Reactions and transport
1. Dihydroxyacetone phosphate + Hydrogen Ion + NADPH => NADP + Glycerol 3-phosphate; catalysed by glycerol-3-phosphate dehydrogenase (aerobic); EC 1.1.1.94
2. Glycerol 3-phosphate + 9,10-Methylenetetradecanoyl-CoA => Coenzyme A + LPA(15:0cycw5/0:0); catalysed by Glycerol-3-phosphate acyltransferase (plsB)
3. LPA(15:0cycw5/0:0) + Tetradecanoyl-CoA => Coenzyme A + PA(15:0cycw5/14:0)
4. PA(15:0cycw5/14:0) + Cytidine triphosphate + Hydrogen Ion => CDP-DG(15:0cycw5/14:0) + Pyrophosphate
5. L-Serine + CDP-DG(15:0cycw5/14:0) => Cytidine monophosphate + Hydrogen Ion + PS(15:0cycw5/14:0)
6. Hydrogen Ion + PS(15:0cycw5/14:0) => PE(15:0cycw5/14:0) + Carbon dioxide; catalysed by Phosphatidylserine decarboxylase proenzyme (psd)
7. LPA(15:0cycw5/0:0) + acyl-[acp] => PA(15:0cycw5/14:0) + a holo-[acyl-carrier protein]; EC 2.3.1.51
8. acyl-[acp] + Glycerol 3-phosphate => a holo-[acyl-carrier protein] + LPA(15:0cycw5/0:0); catalysed by Glycerol-3-phosphate acyltransferase (plsB); EC 2.3.1.15
9. CDP-DG(18:1(9Z)/18:1(9Z)) + Glycerol 3-phosphate => Cytidine monophosphate + Hydrogen Ion + PGP(18:1(9Z)/18:1(9Z)); EC 2.7.8.5
10. Water + PGP(18:1(9Z)/18:1(9Z)) => PG(18:1(9Z)/18:1(9Z)) + Phosphate; catalysed by phosphatidylglycerophosphatase
11. PE(15:0cycw5/14:0) + PG(18:1(9Z)/18:1(9Z)) => Ethanolamine + CL(15:0cycw5/14:0/18:1(9Z)/18:1(9Z))
12. PG(18:1(9Z)/18:1(9Z)) + PG(15:0cycw5/14:0) => Glycerol + CL(15:0cycw5/14:0/18:1(9Z)/18:1(9Z)); catalysed by cardiolipin synthase (clsA); EC 2.7.8.-

## Linked pathways
Glycolysis and Pyruvate Dehydrogenase (SMP0000807) via Dihydroxyacetone phosphate

## References
PMID 17038190, PMID 28767643, PMID 8654980, PMID 10984043, PMID 19047519

Pathway: Phospholipid Biosynthesis CL(15:0cycw5/14:0/18:1(9Z)/18:1(9Z)) (SMP0121385, PW122693)